Arginine and Proline Metabolism in Escherichia coli str. K-12 substr. MG1655
Subsystem of arg_ana (SBRG/MetPath), a genome-scale metabolic model of Escherichia coli str. K-12 substr. MG1655. It holds 40 reactions and 41 genes.

1. Acetylornithine deacetylase, EC 3.5.1.14, 3.5.1.16
   N2-Acetyl-L-ornithine + H2O -> Acetate + Ornithine  (cytosol)
   Genes: argE [b3957]

2. Ornithine carbamoyltransferase, EC 2.1.3.3
   Carbamoyl phosphate + Ornithine <-> L-Citrulline + H+ + Phosphate  (cytosol)
   Genes: argI [b4254] or argF [b0273]

3. Argininosuccinate synthase, EC 6.3.4.5
   L-Aspartate + ATP + L-Citrulline -> AMP + N(omega)-(L-Arginino)succinate + H+ + Diphosphate  (cytosol)
   Genes: argG [b3172]

4. Argininosuccinate lyase, EC 4.3.2.1
   N(omega)-(L-Arginino)succinate <-> L-Arginine + Fumarate  (cytosol)
   Genes: argH [b3960]

5. Arginine decarboxylase, EC 4.1.1.19
   L-Arginine + H+ -> Agmatine + CO2  (cytosol)
   Genes: adiA [b4117]

6. Agmatinase, EC 3.5.3.11
   Agmatine + H2O -> Putrescine + Urea  (cytosol)
   Genes: speB [b2937]

7. Putrescine Transaminase, EC 2.6.1.29, 2.6.1.82
   2-Oxoglutarate + Putrescine -> 4-Aminobutanal + L-Glutamate  (cytosol)
   Genes: patA [b3073]

8. Aminobutyraldehyde dehydrogenase, EC 1.2.1.-, 1.2.1.19, 1.2.1.3
   4-Aminobutanal + H2O + NAD+ -> 4-Aminobutanoate + 2 H+ + NADH  (cytosol)
   Genes: patD [b1444]

9. 4-aminobutyrate transaminase, EC 2.6.1.19
   4-Aminobutanoate + 2-Oxoglutarate -> L-Glutamate + Succinic semialdehyde  (cytosol)
   Genes: gabT [b2662] or puuE [b1302]

10. N-acetylglutamate synthase, EC 2.3.1.1
   Acetyl-CoA + L-Glutamate -> N-Acetyl-L-glutamate + CoA + H+  (cytosol)
   Genes: argA [b2818]

11. Acetylglutamate kinase, EC 2.7.2.8
   N-Acetyl-L-glutamate + ATP -> N-Acetyl-L-glutamyl 5-phosphate + ADP  (cytosol)
   Genes: argB [b3959]

12. N-acetyl-g-glutamyl-phosphate reductase, EC 1.2.1.38
   N-Acetyl-L-glutamate 5-semialdehyde + NADP+ + Phosphate <-> N-Acetyl-L-glutamyl 5-phosphate + H+ + NADPH  (cytosol)
   Genes: argC [b3958]

13. Acetylornithine transaminase, EC 2.6.1.11
   N2-Acetyl-L-ornithine + 2-Oxoglutarate <-> N-Acetyl-L-glutamate 5-semialdehyde + L-Glutamate  (cytosol)
   Genes: astC [b1748] or argD [b3359]

14. N-acetylornithine deacetylase
   N-Acetyl-L-glutamate 5-semialdehyde + H2O -> Acetate + L-Glutamate 5-semialdehyde  (cytosol)
   Genes: argE [b3957]

15. L-glutamate 5-semialdehyde dehydratase (spontaneous)
   L-Glutamate 5-semialdehyde -> 1-Pyrroline-5-carboxylate + H+ + H2O  (cytosol)
   Genes: none (spontaneous)

16. 1-pyrroline-5-carboxylate dehydrogenase, EC 1.2.1.88, 1.5.1.12
   1-Pyrroline-5-carboxylate + 2 H2O + NAD+ -> L-Glutamate + H+ + NADH  (cytosol)
   Genes: putA [b1014]

17. Glutamate 5-kinase, EC 2.7.2.11
   ATP + L-Glutamate -> ADP + L-Glutamate 5-phosphate  (cytosol)
   Genes: proB [b0242]

18. Glutamate-5-semialdehyde dehydrogenase, EC 1.2.1.41
   L-Glutamate 5-phosphate + H+ + NADPH -> L-Glutamate 5-semialdehyde + NADP+ + Phosphate  (cytosol)
   Genes: proA [b0243]

19. Pyrroline-5-carboxylate reductase, EC 1.5.1.2
   1-Pyrroline-5-carboxylate + 2 H+ + NADPH -> NADP+ + L-Proline  (cytosol)
   Genes: proC [b0386]

20. Proline dehydrogenase, EC 1.5.-.-, 1.5.99.8
   FAD + L-Proline -> 1-Pyrroline-5-carboxylate + FADH2 + H+  (cytosol)
   Genes: putA [b1014]

21. Gamma-hydroxybutyrate dehydrogenase (NADH), EC 1.1.1.61
   H+ + NADH + Succinic semialdehyde <-> Gamma-hydroxybutyrate + NAD+  (cytosol)
   Genes: yihU [b3882]

22. Succinate-semialdehyde dehydrogenase (NAD), EC 1.2.1.16, 1.2.1.24
   H2O + NAD+ + Succinic semialdehyde -> 2 H+ + NADH + Succinate  (cytosol)
   Genes: sad [b1525]

23. Succinate-semialdehyde dehydrogenase (NADP), EC 1.2.1.16, 1.2.1.79
   H2O + NADP+ + Succinic semialdehyde -> 2 H+ + NADPH + Succinate  (cytosol)
   Genes: gabD [b2661] or sad [b1525]

24. Spermidine synthase, EC 2.5.1.16
   S-Adenosylmethioninamine + Putrescine -> 5-Methylthioadenosine + H+ + Spermidine  (cytosol)
   Genes: speE [b0121]

25. Methylthioadenosine nucleosidase, EC 3.2.2.16, 3.2.2.9
   5-Methylthioadenosine + H2O -> 5-Methylthio-D-ribose + Adenine  (cytosol)
   Genes: mtn [b0159]

26. Glutathionylspermidine synthetase, EC 6.3.1.8, 6.3.1.9
   ATP + Reduced glutathione + Spermidine -> ADP + Glutathionylspermidine + H+ + Phosphate  (cytosol)
   Genes: gss [b2988]

27. Glutathionylspermidine amidase, EC 3.5.1.-, 3.5.1.78
   Glutathionylspermidine + H2O -> Reduced glutathione + Spermidine  (cytosol)
   Genes: gss [b2988]

28. Spermidine acetyltransferase, EC 2.3.1.57
   Acetyl-CoA + Spermidine -> N1-Acetylspermidine + CoA + H+  (cytosol)
   Genes: speG [b1584]

29. Spermidine acetyltransferase (N8), EC 2.3.1.57, 2.6.1.29
   Acetyl-CoA + Spermidine -> CoA + H+ + N8-Acetylspermidine  (cytosol)
   Genes: speG [b1584]

30. Arginine succinyltransferase, EC 2.3.1.109
   L-Arginine + Succinyl-CoA -> CoA + H+ + N2-Succinyl-L-arginine  (cytosol)
   Genes: astA [b1747]

31. Succinylarginine dihydrolase, EC 3.5.3.23
   2 H+ + 2 H2O + N2-Succinyl-L-arginine -> CO2 + 2 Ammonium + N2-Succinyl-L-ornithine  (cytosol)
   Genes: astB [b1745]

32. Succinylornithine transaminase, EC 2.6.1.81
   2-Oxoglutarate + N2-Succinyl-L-ornithine -> L-Glutamate + N2-Succinyl-L-glutamate 5-semialdehyde  (cytosol)
   Genes: astC [b1748]

33. Succinylglutamic semialdehyde dehydrogenase, EC 1.2.1.71
   H2O + NAD+ + N2-Succinyl-L-glutamate 5-semialdehyde -> 2 H+ + NADH + N2-Succinyl-L-glutamate  (cytosol)
   Genes: astD [b1746]

34. Succinylglutamate desuccinylase, EC 3.5.1.96
   H2O + N2-Succinyl-L-glutamate -> L-Glutamate + Succinate  (cytosol)
   Genes: astE [b1744]

35. Ornithine Decarboxylase, EC 4.1.1.17
   H+ + Ornithine -> CO2 + Putrescine  (cytosol)
   Genes: speC [b2965] or speF [b0693]

36. Adenosylmethionine decarboxylase, EC 4.1.1.50
   S-Adenosyl-L-methionine + H+ -> S-Adenosylmethioninamine + CO2  (cytosol)
   Genes: speD [b0120]

37. Aminopropylcadaverine synthase, EC 2.5.1, 2.5.1.16
   1,5-Diaminopentane + S-Adenosylmethioninamine -> 5-Methylthioadenosine + H+ + N-3-aminopropyl-1,5-diaminopentane  (cytosol)
   Genes: speE [b0121]

38. Aminopeptidase (pro-gly)
   H2O + L-Prolinylglycine -> Glycine + L-Proline  (cytosol)
   Genes: pepA [b4260] or pepD [b0237] or pepB [b2523] or pepN [b0932]

39. Arginine decarboxylase, EC 4.1.1.19
   L-Arginine + H+ -> Agmatine + CO2  (periplasm)
   Genes: speA [b2938]

40. Carbamoyl-phosphate synthase (glutamine-hydrolysing), EC 6.3.5.5
   2 ATP + L-Glutamine + H2O + Bicarbonate -> 2 ADP + Carbamoyl phosphate + L-Glutamate + 2 H+ + Phosphate  (cytosol)
   Genes: carA [b0032] and carB [b0033]